One subsystem of NCI_H226 (SysBioChalmers/EnzymeConstrained_humanModels), a genome-scale metabolic model of Homo sapiens: 12 reactions and 10 genes.

1. HMR_4592, EC 1.1.1.21
   D-xylose + H+ + NADPH ⇌ NADP+ + xylitol  (cytosol)
   Genes: AKR1B1

2. HMR_4591, EC 1.1.1.15
   NAD+ + xylitol → H+ + L-xylulose + NADH  (cytosol)
   Genes: MECR
   Evidence: PMID 13373783

3. HMR_4590, EC 1.1.1.10
   H+ + L-xylulose + NADPH → NADP+ + xylitol  (cytosol)
   Genes: DCXR
   Evidence: PMID 28341, 4397414, 6821187

4. HMR_4593, EC 1.1.1.9
   NAD+ + xylitol → D-xylulose + H+ + NADH  (cytosol)
   Genes: SORD

5. HMR_4595, EC 2.7.1.17
   ADP + D-xylulose-5-phosphate + H+ ⇌ ATP + D-xylulose  (cytosol)
   Genes: XYLB

6. HMR_8342
   H+ + L-xylulose + NADH ⇌ L-arabitol + NAD+  (cytosol)

7. HMR_8341, EC 1.1.1.21, 1.1.1.2
   H+ + L-arabinose + NADPH → L-arabitol + NADP+  (cytosol)
   Genes: AKR7A2 or AKR1B1 or AKR1A1

8. HMR_8344
   glucuronate + H+ + NADPH ⇌ L-gulonate + NADP+  (endoplasmic reticulum)
   Genes: AKR1A1

9. HMR_8352
   3-dehydro-L-gulonate + H+ + NADH ⇌ L-gulonate + NAD+  (cytosol)
   Genes: CRYL1

10. HMR_6537, EC 1.1.1.2
   glucuronate + H+ + NADPH ⇌ L-gulonate + NADP+  (cytosol)
   Genes: AKR1A1
   Evidence: PMID 1748675

11. HMR_8727, EC 2.4.1.117
   H2O + UDP-glucuronate → D-glucuronate 1-phosphate + 2 H+ + UMP  (cytosol)
   Genes: ALG5

12. HMR_8729, EC 4.1.1.35
   H2O + UDP-glucuronate → glucuronate + H+ + UDP  (cytosol)
   Genes: UXS1

Subsystem: Pentose and glucuronate interconversions